filtered-Reactions.tbl (DriesClose/Validation-PaRMMoSaHN): L-leucine degradation I
Organism: an organism or community that the file does not name
4 reactions and 2 genes.

reaction | equation | compartment | EC | gene rule | PMID
rxn00806_c0: L-Leucine:2-oxoglutarate aminotransferase | 2-Oxoglutarate + L-Leucine <=> L-Glutamate + 4MOP | cytosol | 2.6.1.42 | BPNJPA_04765 | -
rxn00903_c0: L-Valine:2-oxoglutarate aminotransferase | 2-Oxoglutarate + L-Valine <=> L-Glutamate + 3-Methyl-2-oxobutanoate | cytosol | 2.6.1.42 | BPNJPA_04765 | -
rxn01575_c0: L-Isoleucine:2-oxoglutarate aminotransferase | 2-Oxoglutarate + L-Isoleucine <=> L-Glutamate + 3MOP | cytosol | 2.6.1.42 | BPNJPA_04765 | -
rxn02889_c0: 3-Methylcrotonoyl-CoA:carbon-dioxide ligase (ADP-forming) | ATP + H2CO3 + Dimethylacryloyl-CoA => H+ + ADP + Phosphate + 3-Methylglutaconyl-CoA | cytosol | 6.4.1.4 | BPNJPA_01090 | -

Genes: BPNJPA_04765, BPNJPA_01090